Propanoate metabolism in an organism or community that the file does not name
Subsystem of GCF_001421965 (apachecolab/GEM-Generation-Pipeline), a genome-scale metabolic model of an organism or community that the file does not name. It holds 3 reactions and 1 gene.
The model file names no subsystems; reactions are grouped by the subsystem or pathway that their identifiers have in BiGG, VMH, KEGG or MetaCyc, so a group may be only a fragment of its pathway.

- ATP + Propionate (n-C3:0) <-> Propionyladenylate + Diphosphate in the cytosol. APAT_1, encoded by WP_056003251.1.
- CoA + Propionyladenylate <-> AMP + Propanoyl-CoA in the cytosol. PACPT_1, encoded by WP_056003251.1.
- CoA + (S)-Methylmalonate semialdehyde + NAD+ -> CO2 + NADH + Propanoyl-CoA in the cytosol. (S)-Methylmalonate semialdehyde:NAD+ oxidoreductase (CoA-propanoylating) (EC 1.2.1.27), no gene assigned.